One subsystem of AGORA2 Salmonella enterica subsp enterica serovar Kentucky str CVM29188, a genome-scale metabolic model of Salmonella enterica subsp enterica serovar Kentucky str CVM29188, version 2.01: 9 reactions and 10 genes.

1. Ferrochelatase, Cytosol
   Fe2+ + Protoporphyrin => 2 proton + Protoheme  (cytosol)
   Genes: SEKA_RS28405

2. Heme O synthase, EC 2.5.1.-
   Farnesyl diphosphate + Water + Protoheme => Heme O + Diphosphate  (cytosol)
   Genes: SEKA_RS28170

3. glutamate-1-semialdehyde aminotransferase, EC 5.4.3.8
   L-Glutamate 1-semialdehyde <=> 5-Amino-4-oxopentanoate  (cytosol)
   Genes: SEKA_RS27035

4. Porphobilinogen Synthase, EC 4.2.1.24
   2 5-Amino-4-oxopentanoate => 2 Water + proton + Porphobilinogen  (cytosol)
   Genes: SEKA_RS27850

5. Hydroxymethylbilane Synthase, EC 2.5.1.61, 4.3.1.8
   Water + 4 Porphobilinogen => Hydroxymethylbilane + 4 Ammonium  (cytosol)
   Genes: SEKA_RS22970

6. Uroporphyrinogen-Iii Synthase, EC 4.2.1.75
   Hydroxymethylbilane => Water + Uroporphyrinogen III  (cytosol)
   Genes: SEKA_RS22965 or (SEKA_RS27840 or WP_000107070.1)

7. Uroporphyrinogen Decarboxylase (Uroporphyrinogen Iii), EC 4.1.1.37
   4 proton + Uroporphyrinogen III => 4 Carbon dioxide + Coproporphyrinogen III  (cytosol)
   Genes: SEKA_RS24010

8. Coproporphyrinogen Oxidase (O2 Required), EC 1.3.3.3
   Coproporphyrinogen III + 2 proton + O2 => 2 Carbon dioxide + 2 Water + Protoporphyrinogen IX  (cytosol)
   Genes: SEKA_RS16400

9. uroporphyrinogen decarboxylase (uroporphyrinogen I), EC 4.1.1.37
   UroporphyrinogenI + 4 proton => 4 Carbon dioxide + Coproporphyrinogen I  (cytosol)
   Genes: SEKA_RS24010

Subsystem: Heme synthesis